A KEGG organism pathway
Organism: Bacillus sp. BD59S (Prokaryotes > Bacteria > Bacilli > Bacillus)
The steps and any description are KEGG's general ones. This genome's genes are matched to them by orthology.
Only part of this genome's gene assignments is listed here.

Reaction sequence 1
(1) Pyruvate => (S)-2-Acetolactate. (S)-2-Acetolactate + CO2 <=> 2 Pyruvate (R00226, EC 2.2.1.6). Catalysed by acetolactate synthase I/III small subunit: ilvN (EKQ63_08655).
(2) (S)-2-Acetolactate <=> 3-Hydroxy-3-methyl-2-oxobutanoic acid (R05071, EC 1.1.1.86). Catalysed by ketol-acid reductoisomerase: ilvC (EKQ63_08660), ilvC (EKQ63_10595).
(3) 3-Hydroxy-3-methyl-2-oxobutanoic acid => (R)-2,3-Dihydroxy-3-methylbutanoate. (R)-2,3-Dihydroxy-3-methylbutanoate + NADP+ <=> 3-Hydroxy-3-methyl-2-oxobutanoic acid + NADPH + H+ (R04440, EC 1.1.1.86). Catalysed by ketol-acid reductoisomerase: ilvC.
- Alternative to steps 2-3: (S)-2-Acetolactate => (R)-2,3-Dihydroxy-3-methylbutanoate. (R)-2,3-Dihydroxy-3-methylbutanoate + NADP+ <=> (S)-2-Acetolactate + NADPH + H+ (R04439, EC 1.1.1.86). Catalysed by ketol-acid reductoisomerase: ilvC.
(4) (R)-2,3-Dihydroxy-3-methylbutanoate => 3-Methyl-2-oxobutanoic acid. (R)-2,3-Dihydroxy-3-methylbutanoate <=> 3-Methyl-2-oxobutanoic acid + H2O (R04441, EC 4.2.1.9). Catalysed by dihydroxy-acid dehydratase: ilvD (EKQ63_10600).
(5) 3-Methyl-2-oxobutanoic acid <=> L-Valine. L-Valine + 2-Oxoglutarate <=> 3-Methyl-2-oxobutanoic acid + L-Glutamate (R01214, EC 2.6.1.42). Catalysed by branched-chain amino acid aminotransferase: ilvE (EKQ63_08645), ilvE (EKQ63_10580).
(6) New starting compound: 2-Oxobutanoate => (S)-2-Aceto-2-hydroxybutanoate. Pyruvate + 2-Oxobutanoate <=> (S)-2-Aceto-2-hydroxybutanoate + CO2 (R08648, EC 2.2.1.6). Catalysed by acetolactate synthase I/III small subunit: ilvN.
(7) (S)-2-Aceto-2-hydroxybutanoate <=> (R)-3-Hydroxy-3-methyl-2-oxopentanoate (R05069, EC 1.1.1.86). Catalysed by ketol-acid reductoisomerase: ilvC.
(8) (R)-3-Hydroxy-3-methyl-2-oxopentanoate => (R)-2,3-Dihydroxy-3-methylpentanoate. (R)-2,3-Dihydroxy-3-methylpentanoate + NADP+ <=> (R)-3-Hydroxy-3-methyl-2-oxopentanoate + NADPH + H+ (R05068, EC 1.1.1.86). Catalysed by ketol-acid reductoisomerase: ilvC.
(9) (R)-2,3-Dihydroxy-3-methylpentanoate => (S)-3-Methyl-2-oxopentanoic acid. (R)-2,3-Dihydroxy-3-methylpentanoate <=> (S)-3-Methyl-2-oxopentanoic acid + H2O (R05070, EC 4.2.1.9). Catalysed by dihydroxy-acid dehydratase: ilvD.
(10) (S)-3-Methyl-2-oxopentanoic acid <=> L-Isoleucine. L-Isoleucine + 2-Oxoglutarate <=> (S)-3-Methyl-2-oxopentanoic acid + L-Glutamate (R02199, EC 2.6.1.42). Catalysed by branched-chain amino acid aminotransferase: ilvE.

Reaction sequence 2 (genes listed for only part of it)
(1) 3-Methyl-2-oxobutanoic acid + Acetyl-CoA => alpha-Isopropylmalate. Reaction R01213.
(2) alpha-Isopropylmalate => (2R,3S)-3-Isopropylmalate. alpha-Isopropylmalate <=> 2-Isopropylmaleate + H2O (R03968, EC 4.2.1.33). Catalysed by 3-isopropylmalate/(R)-2-methylmalate dehydratase large subunit: leuC (EKQ63_08675); 3-isopropylmalate/(R)-2-methylmalate dehydratase small subunit: leuD (EKQ63_08680). Then: (2R,3S)-3-Isopropylmalate <=> 2-Isopropylmaleate + H2O (R04001, EC 4.2.1.33). Catalysed by 3-isopropylmalate/(R)-2-methylmalate dehydratase large subunit: leuC; 3-isopropylmalate/(R)-2-methylmalate dehydratase small subunit: leuD.
(3) (2R,3S)-3-Isopropylmalate => 4-Methyl-2-oxopentanoate. (2R,3S)-3-Isopropylmalate + NAD+ <=> (2S)-2-Isopropyl-3-oxosuccinate + NADH + H+ (R04426, EC 1.1.1.85). Catalysed by 3-isopropylmalate dehydrogenase: leuB (EKQ63_08670). Then: 4-Methyl-2-oxopentanoate + CO2 <=> (2S)-2-Isopropyl-3-oxosuccinate (R01652). Non-enzymatic.

Reaction sequence 3 (genes listed for only part of it)
(1) Pyruvate => (R)-2-Methylmalate. Reaction R07399.
(2) (R)-2-Methylmalate => 2-Methylmaleate. (R)-2-Methylmalate <=> 2-Methylmaleate + H2O (R03896, EC 4.2.1.35). Catalysed by 3-isopropylmalate/(R)-2-methylmalate dehydratase large subunit: leuC; 3-isopropylmalate/(R)-2-methylmalate dehydratase small subunit: leuD.
(3) 2-Methylmaleate => D-erythro-3-Methylmalate. 2-Methylmaleate + H2O <=> D-erythro-3-Methylmalate (R03898, EC 4.2.1.35). Catalysed by 3-isopropylmalate/(R)-2-methylmalate dehydratase large subunit: leuC; 3-isopropylmalate/(R)-2-methylmalate dehydratase small subunit: leuD.
(4) D-erythro-3-Methylmalate => 2-Oxobutanoate. 2-Oxobutanoate + CO2 + NADH + H+ <=> D-erythro-3-Methylmalate + NAD+ (R00994, EC 1.1.1.85). Catalysed by 3-isopropylmalate dehydrogenase: leuB.

Further reactions
- N-Acetyl-L-glutamate => N-Acetyl-L-glutamate 5-phosphate. ATP + N-Acetyl-L-glutamate <=> ADP + N-Acetyl-L-glutamate 5-phosphate (R02649, EC 2.7.2.8). Catalysed by acetylglutamate kinase: argB (EKQ63_21925).
- Oxaloacetate + Acetyl-CoA => Citrate. Citrate + CoA <=> Acetyl-CoA + H2O + Oxaloacetate (R00351, EC 2.3.3.1, 2.3.3.5). Catalysed by citrate synthase: mmgD (EKQ63_12745); 2-methylcitrate synthase: citZ (EKQ63_24435).
- 2-Oxoglutarate => Succinyl-CoA. 2-Oxoglutarate + CoA + NAD+ <=> Succinyl-CoA + CO2 + NADH + H+ (R08549, EC 1.2.1.105). Catalysed by dihydrolipoyl dehydrogenase: lpdA (EKQ63_14680), lpdA (EKQ63_21085), lpdA (EKQ63_22085); 2-oxoglutarate dehydrogenase E2 component (dihydrolipoamide succinyltransferase): odhB (EKQ63_07980).
- 2-Oxoadipate => Glutaryl-CoA. 2-Oxoadipate + CoA + NAD+ <=> Glutaryl-CoA + CO2 + NADH + H+ (R01933, EC 1.2.1.-). Catalysed by dihydrolipoyl dehydrogenase: lpdA; 2-oxoglutarate dehydrogenase E2 component (dihydrolipoamide succinyltransferase): odhB.
- Pyruvate => Acetyl-CoA. Pyruvate + CoA + NAD+ <=> Acetyl-CoA + CO2 + NADH + H+ (R00209, EC 1.2.1.104). Catalysed by dihydrolipoyl dehydrogenase: lpdA.
- 3-Methyl-2-oxobutanoic acid => 2-Methylpropanoyl-CoA. 3-Methyl-2-oxobutanoic acid + CoA + NAD+ <=> 2-Methylpropanoyl-CoA + CO2 + NADH + H+ (R01210, EC 1.2.1.25). Catalysed by dihydrolipoyl dehydrogenase: lpdA.
- 2-Oxobutanoate <=> (S)-2-Aminobutanoate. (S)-2-Aminobutanoate + 2-Oxoglutarate <=> 2-Oxobutanoate + L-Glutamate (R10991, EC 2.6.1.42). Catalysed by branched-chain amino acid aminotransferase: ilvE.
- (S)-3-Methyl-2-oxopentanoic acid => (S)-2-Methylbutanoyl-CoA. (S)-3-Methyl-2-oxopentanoic acid + CoA + NAD+ <=> (S)-2-Methylbutanoyl-CoA + CO2 + NADH + H+ (R03171, EC 1.2.1.25). Catalysed by dihydrolipoyl dehydrogenase: lpdA.
- alpha-Isopropylmalate => (2R,3S)-3-Isopropylmalate. (2R,3S)-3-Isopropylmalate <=> alpha-Isopropylmalate (R10170, EC 4.2.1.33). Catalysed by 3-isopropylmalate/(R)-2-methylmalate dehydratase large subunit: leuC; 3-isopropylmalate/(R)-2-methylmalate dehydratase small subunit: leuD.
- (2R,3S)-3-Isopropylmalate => 4-Methyl-2-oxopentanoate. (2R,3S)-3-Isopropylmalate + NAD+ <=> 4-Methyl-2-oxopentanoate + CO2 + NADH + H+ (R10052, EC 1.1.1.85). Catalysed by 3-isopropylmalate dehydrogenase: leuB.
- 4-Methyl-2-oxopentanoate <=> L-Leucine. L-Leucine + 2-Oxoglutarate <=> 4-Methyl-2-oxopentanoate + L-Glutamate (R01090, EC 2.6.1.42). Catalysed by branched-chain amino acid aminotransferase: ilvE.
- 4-Methyl-2-oxopentanoate => 3-Methylbutanoyl-CoA. 4-Methyl-2-oxopentanoate + CoA + NAD+ <=> 3-Methylbutanoyl-CoA + CO2 + NADH + H+ (R01651, EC 1.2.1.25). Catalysed by dihydrolipoyl dehydrogenase: lpdA.
- 2-(2'-Methylthio)ethylmalic acid <=> 3-(2'-Methylthio)ethylmalic acid (R08620, EC 4.2.1.170). Catalysed by 3-isopropylmalate/(R)-2-methylmalate dehydratase large subunit: leuC.
- Links 2-Oxo-5-methylthiopentanoic acid and Homomethionine. 2-Oxo-5-methylthiopentanoic acid + L-Amino acid <=> Homomethionine + 2-Oxo acid (R08622, EC 2.6.1.-). Catalysed by branched-chain amino acid aminotransferase: ilvE.
- 2-(3'-Methylthio)propylmalic acid <=> 3-(3'-Methylthio)propylmalic acid (R08624, EC 4.2.1.170). Catalysed by 3-isopropylmalate/(R)-2-methylmalate dehydratase large subunit: leuC.
- Links 2-Oxo-6-methylthiohexanoic acid and Dihomomethionine. 2-Oxo-6-methylthiohexanoic acid + L-Amino acid <=> Dihomomethionine + 2-Oxo acid (R08626, EC 2.6.1.-). Catalysed by branched-chain amino acid aminotransferase: ilvE.
- 2-(4'-Methylthio)butylmalic acid <=> 3-(4'-Methylthio)butylmalic acid (R08628, EC 4.2.1.170). Catalysed by 3-isopropylmalate/(R)-2-methylmalate dehydratase large subunit: leuC.
- 2-(5'-Methylthio)pentylmalic acid <=> 3-(5'-Methylthio)pentylmalic acid (R08634, EC 4.2.1.170). Catalysed by 3-isopropylmalate/(R)-2-methylmalate dehydratase large subunit: leuC.
- 2-(6'-Methylthio)hexylmalic acid <=> 3-(6'-Methylthio)hexylmalic acid (R08641, EC 4.2.1.170). Catalysed by 3-isopropylmalate/(R)-2-methylmalate dehydratase large subunit: leuC.
- 2-(7'-Methylthio)heptylmalic acid <=> 3-(7'-Methylthio)heptylmalic acid (R08645, EC 4.2.1.170). Catalysed by 3-isopropylmalate/(R)-2-methylmalate dehydratase large subunit: leuC.

Name of this pathway: 2-Oxocarboxylic acid metabolism - Bacillus sp. BD59S
KEGG pathway babd01210
Class: Pathway map

2-Oxocarboxylic acids, also called 2-oxo acids and alpha-keto acids, are the most elementary set of metabolites that includes pyruvate (2-oxopropanoate), 2-oxobutanoate, oxaloacetate (2-oxosuccinate) and 2-oxoglutarate. This diagram illustrates the architecture of chain extension and modification reaction modules for 2-oxocarboxylic acids. The chain extension module RM001 is a tricarboxylic pathway where acetyl-CoA derived carbon is used to extend the chain length by one. The chain modification modules RM002 (including RM032) and RM033, together with a reductive amination step (RC00006 or RC00036), generate basic and branched-chain amino acids, respectively. The modification module RM030 is used in the biosynthesis of glucosinolates, a class of plant secondary metabolites, for conversion to oxime followed by addition of thio-glucose moiety. Furthermore, the chain extension from 2-oxoadipate to 2-oxosuberate is followed by coenzyme B biosynthesis in methonogenic archaea.

Modules complete in this genome
- Valine/isoleucine biosynthesis, pyruvate => valine / 2-oxobutanoate => isoleucine (M00019)
- Citrate cycle, first carbon oxidation, oxaloacetate => 2-oxoglutarate (M00010)
- Citrate cycle, second carbon oxidation, 2-oxoglutarate => oxaloacetate (M00011)
- Leucine biosynthesis, 2-oxoisovalerate => 2-oxoisocaproate (M00432)
